One subsystem of Model Exported from COBRA Toolbox (hongzhonglu/yeast_GEM_multi_omics_analysis), a genome-scale metabolic model of Saccharomyces cerevisiae S288C: 17 reactions and 13 genes.

reaction | equation | compartment | EC | gene rule | PMID
2-deoxy-D-arabino-heptulosonate 7-phosphate synthetase | D-erythrose 4-phosphate + H2O + phosphoenolpyruvate -> 7-phospho-2-dehydro-3-deoxy-D-arabino-heptonic acid + phosphate | cytoplasm | - | ARO3 [YDR035W] or ARO4 [YBR249C] | -
3-deoxy-D-arabino-heptulosonate 7-phosphate synthetase | D-erythrose 4-phosphate + H2O + phosphoenolpyruvate -> 7-phospho-2-dehydro-3-deoxy-D-arabino-heptonic acid + phosphate | cytoplasm | - | ARO4 [YBR249C] or ARO3 [YDR035W] | -
3-dehydroquinate synthase | 7-phospho-2-dehydro-3-deoxy-D-arabino-heptonic acid -> 3-dehydroquinate + phosphate | cytoplasm | - | ARO1 [YDR127W] | -
3-dehydroquinate dehydratase | 3-dehydroquinate -> 3-dehydroshikimate + H2O | cytoplasm | - | ARO1 [YDR127W] | -
shikimate dehydrogenase | 3-dehydroshikimate + H+ + NADPH -> NADP(+) + shikimate | cytoplasm | - | ARO1 [YDR127W] | -
prephenate dehydrogenase (NADP) | NADP(+) + prephenate -> 3-(4-hydroxyphenyl)pyruvate + CO2 + NADPH | cytoplasm | - | TYR1 [YBR166C] | -
shikimate kinase | ATP + shikimate -> 3-phosphoshikimic acid + ADP + H+ | cytoplasm | - | ARO1 [YDR127W] | -
3-phosphoshikimate 1-carboxyvinyltransferase | 3-phosphoshikimic acid + phosphoenolpyruvate -> 5-O-(1-carboxyvinyl)-3-phosphoshikimic acid + phosphate | cytoplasm | - | ARO1 [YDR127W] | -
chorismate synthase | 5-O-(1-carboxyvinyl)-3-phosphoshikimic acid -> chorismate + phosphate | cytoplasm | - | ARO2 [YGL148W] | -
anthranilate synthase | chorismate + L-glutamine -> anthranilate + H+ + L-glutamate + pyruvate | cytoplasm | - | TRP2 [YER090W] and TRP3 [YKL211C] | -
anthranilate phosphoribosyltransferase | anthranilate + PRPP -> diphosphate + N-(5-phospho-beta-D-ribosyl)anthranilate | cytoplasm | - | TRP4 [YDR354W] | -
phosphoribosylanthranilate isomerase | N-(5-phospho-beta-D-ribosyl)anthranilate -> 1-(2-carboxyphenylamino)-1-deoxy-D-ribulose 5-phosphate | cytoplasm | - | TRP1 [YDR007W] | -
indole-3-glycerol-phosphate synthase | 1-(2-carboxyphenylamino)-1-deoxy-D-ribulose 5-phosphate + H+ -> 1-C-(indol-3-yl)glycerol 3-phosphate + CO2 + H2O | cytoplasm | - | TRP3 [YKL211C] | -
tryptophan synthase (indoleglycerol phosphate) | 1-C-(indol-3-yl)glycerol 3-phosphate + L-serine -> glyceraldehyde 3-phosphate + H2O + L-tryptophan | cytoplasm | - | TRP5 [YGL026C] | -
phenylalanine transaminase | 2-oxoglutarate + L-phenylalanine <-> keto-phenylpyruvate + L-glutamate | cytoplasm | - | ARO8 [YGL202W] | -
chorismate mutase | chorismate -> prephenate | cytoplasm | - | ARO7 [YPR060C] | -
prephenate dehydratase | H+ + prephenate -> CO2 + H2O + keto-phenylpyruvate | cytoplasm | - | PHA2 [YNL316C] | -

Genes: ARO3, ARO4, ARO1, TRP4, TRP2, TRP3, ARO7, ARO2, ARO8, TRP1, PHA2, TYR1, TRP5

Subsystem: Phenylalanine, tyrosine and tryptophan biosynthesis